One subsystem of modelS_change_2_remove_GLUN_reaction_120917 (tjasakumelj/gem_sco), a genome-scale metabolic model of Streptomyces coelicolor A3(2): 183 reactions and 228 genes.
The model file names no subsystems; reactions are grouped by the subsystem or pathway that their identifiers have in BiGG, VMH, KEGG or MetaCyc, so a group may be only a fragment of its pathway.

reaction | equation | compartment | EC | gene rule | PMID
inorganic diphosphatase (one proton translocation) | H2O [cytoplasm] + Diphosphate [cytoplasm] → 2 Phosphate [cytoplasm] + H+ [extracellular] | several | 3.6.1.1 | SCO3547 | -
calcium (Ca+2) transport in/out via proton antiport | H+ [extracellular] + Calcium [cytoplasm] ⇌ H+ [cytoplasm] + Calcium [extracellular] | several | - | SCO1962 | -
Cadmium (Cd+2) ABC transporter | H2O [cytoplasm] + ATP [cytoplasm] + Cadmium [cytoplasm] → H+ [cytoplasm] + ADP [cytoplasm] + Phosphate [cytoplasm] + Cadmium [extracellular] | several | - | SCO6460 | -
cadmium (Cd+2) transport in/out via proton antiport | H+ [extracellular] + Cadmium [cytoplasm] ⇌ H+ [cytoplasm] + Cadmium [extracellular] | several | - | SCO0776 or SCO1310 or SCO2772 or SCO6751 | -
chloride transport out via proton antiport (2:1) | H+ [cytoplasm] + 2 Chloride [extracellular] → H+ [extracellular] + 2 Chloride [cytoplasm] | several | - | SCO5964 or SCO6320 | -
ferricoelichelin transport via ABC system | H2O [cytoplasm] + ATP [cytoplasm] + Ferricoelichelin [extracellular] → H+ [cytoplasm] + ADP [cytoplasm] + Phosphate [cytoplasm] + Ferricoelichelin [cytoplasm] | several | - | (SCO0495 and SCO0496 and SCO0497 and SCO0494) or (SCO7398 and SCO7399 and SCO7400) | -
coelichelin secretion | H+ [extracellular] + Coelichelin (unloaded) [cytoplasm] → H+ [cytoplasm] + Coelichelin (unloaded) [extracellular] | several | - | SCO0491 and SCO0493 | -
Copper (Cu +1) ABC transporter | H2O [cytoplasm] + ATP [cytoplasm] + Cu+ [cytoplasm] → H+ [cytoplasm] + ADP [cytoplasm] + Phosphate [cytoplasm] + Cu+ [extracellular] | several | - | SCO1046 or SCO2731 | -
Copper (Cu+2) ABC transporter | H2O [cytoplasm] + ATP [cytoplasm] + Cu2+ [cytoplasm] → H+ [cytoplasm] + ADP [cytoplasm] + Phosphate [cytoplasm] + Cu2+ [extracellular] | several | - | SCO6460 | -
iron (III) transport via ABC system | H2O [cytoplasm] + ATP [cytoplasm] + Fe3+ [extracellular] → H+ [cytoplasm] + ADP [cytoplasm] + Phosphate [cytoplasm] + Fe3+ [cytoplasm] | several | 3.6.3.30 | SCO5923 and SCO5924 and SCO5925 | -
ferrioxamine B transport via ABC system | H2O [cytoplasm] + ATP [cytoplasm] + Ferrioxamine B [extracellular] → H+ [cytoplasm] + ADP [cytoplasm] + Phosphate [cytoplasm] + Ferrioxamine B [cytoplasm] | several | - | (SCO7398 and SCO7399 and SCO7400) or SCO2780 | -
desferrioxamine B secretion | H+ [extracellular] + Ferrioxamine B (unloaded) [cytoplasm] → H+ [cytoplasm] + Ferrioxamine B (unloaded) [extracellular] | several | - | - | -
ferrioxamine E transport via ABC system | H2O [cytoplasm] + ATP [cytoplasm] + Ferrioxamine E [extracellular] → H+ [cytoplasm] + ADP [cytoplasm] + Phosphate [cytoplasm] + Ferrioxamine E [cytoplasm] | several | - | SCO2780 | -
desferrioxamine E secretion | H+ [extracellular] + Ferrioxamine E (unloaded) [cytoplasm] → H+ [cytoplasm] + Ferrioxamine E (unloaded) [extracellular] | several | - | - | -
Potassium ABC transporter | H2O [cytoplasm] + ATP [cytoplasm] + potassium [extracellular] → H+ [cytoplasm] + ADP [cytoplasm] + Phosphate [cytoplasm] + potassium [cytoplasm] | several | 3.6.3.10, 3.6.3.12 | SCO3716 and SCO3717 and SCO3718 | -
magnesium (+2) transport in via diffusion | magnesium [extracellular] → magnesium [cytoplasm] | several | - | SCO1667 or SCO5157 | -
Magnesium (Mg+2) ABC transporter  (uptake) | H2O [cytoplasm] + ATP [cytoplasm] + magnesium [extracellular] → H+ [cytoplasm] + ADP [cytoplasm] + Phosphate [cytoplasm] + magnesium [cytoplasm] | several | - | SCO2499 | -
molybdate transport via ABC system | H2O [cytoplasm] + ATP [cytoplasm] + Molybdate [extracellular] → H+ [cytoplasm] + ADP [cytoplasm] + Phosphate [cytoplasm] + Molybdate [cytoplasm] | several | 3.6.3.29 | SCO3706 and SCO3705 and SCO3704 | -
sodium proton antiporter (H:NA is 2) | 2 H+ [extracellular] + Sodium [cytoplasm] → 2 H+ [cytoplasm] + Sodium [extracellular] | several | - | SCO0015 or SCO0285 or SCO3564 or SCO7832 | -
phosphate transport via ABC system (uptake) | H2O [cytoplasm] + ATP [cytoplasm] + Phosphate [extracellular] → H+ [cytoplasm] + ADP [cytoplasm] + 2 Phosphate [cytoplasm] | several | - | (SCO4139 and SCO4140 and SCO4141 and SCO4142) or SCO2428 or (SCO6814 and SCO6815 and SCO6816) | -
sulfate transport in via proton symport | H+ [extracellular] + Sulfate [extracellular] → H+ [cytoplasm] + Sulfate [cytoplasm] | several | - | SCO3276 | -
sulfate transport via ABC system | H2O [cytoplasm] + ATP [cytoplasm] + Sulfate [extracellular] → H+ [cytoplasm] + ADP [cytoplasm] + Phosphate [cytoplasm] + Sulfate [cytoplasm] | several | 3.6.3.25 | SCO3706 and SCO3705 and SCO3704 | -
tungstate transport via ABC system | H2O [cytoplasm] + ATP [cytoplasm] + Tungstate [extracellular] → H+ [cytoplasm] + ADP [cytoplasm] + Phosphate [cytoplasm] + Tungstate [cytoplasm] | several | - | SCO3706 and SCO3705 and SCO3704 | -
1,4-alpha-D-glucan transport via ABC system | H2O [cytoplasm] + ATP [cytoplasm] + 1,4-alpha-D-glucan [extracellular] → H+ [cytoplasm] + ADP [cytoplasm] + Phosphate [cytoplasm] + 1,4-alpha-D-glucan [cytoplasm] | several | - | SCO2229 and SCO2230 and SCO2231 and SCO4240 | -
5-Dehydro-D-gluconate transport via proton symport, reversible | H+ [extracellular] + 5-Dehydro-D-gluconate [extracellular] ⇌ H+ [cytoplasm] + 5-Dehydro-D-gluconate [cytoplasm] | several | - | SCO1680 or SCO4991 | -
5-Methylthio-D-ribose transport via proton symport | H+ [cytoplasm] + 5-Methylthio-D-ribose [cytoplasm] → H+ [extracellular] + 5-Methylthio-D-ribose [extracellular] | several | - | - | -
D-arabinitol transport via ABC system | H2O [cytoplasm] + ATP [cytoplasm] + D-Arabinitol [extracellular] → H+ [cytoplasm] + D-Arabinitol [cytoplasm] + ADP [cytoplasm] + Phosphate [cytoplasm] | several | - | SCO1899 and SCO1900 and SCO1898 and SCO4240 | -
N-Acetyl-D-glucosamine transport via PEP:Pyr PTS | Phosphoenolpyruvate [cytoplasm] + N-Acetyl-D-glucosamine [extracellular] → Pyruvate [cytoplasm] + N-Acetyl-D-glucosamine 6-phosphate [cytoplasm] | several | - | SCO2905 and SCO2906 and SCO2907 and SCO1391 and SCO5841 | -
O-Acetyl-L-serine transport via facilitated transport | O-Acetyl-L-serine [cytoplasm] ⇌ O-Acetyl-L-serine [extracellular] | several | - | SCO2756 | -
Na+/Acetate symport | Acetate [extracellular] + Sodium [extracellular] → Acetate [cytoplasm] + Sodium [cytoplasm] | several | - | SCO1822 | -
acetate transport via proton symport | H+ [extracellular] + Acetate [extracellular] ⇌ H+ [cytoplasm] + Acetate [cytoplasm] | several | - | - | -
actinorhodin transport via facilitated transport | 2 NAD+ [cytoplasm] + Actinorhodin [cytoplasm] → 2 NADH [cytoplasm] + gamma-actinorhodin [extracellular] | several | - | SCO5083 and SCO5084 | -
adenosine transport in via proton symport, reversible | H+ [extracellular] + Adenosine [extracellular] ⇌ H+ [cytoplasm] + Adenosine [cytoplasm] | several | - | - | -
L-alanine transport via ABC system | H2O [cytoplasm] + ATP [cytoplasm] + L-Alanine [extracellular] → H+ [cytoplasm] + L-Alanine [cytoplasm] + ADP [cytoplasm] + Phosphate [cytoplasm] | several | - | (SCO0709 and SCO0710 and SCO0707 and SCO0708 and SCO0706) or (SCO2011 and SCO2012 and SCO2009 and SCO2010 and SCO2008) or (SCO7181 and SCO7182 and SCO7183 and SCO7184 and SCO7185) | -
L-arabinose transport via ABC system | H2O [cytoplasm] + ATP [cytoplasm] + L-Arabinose [extracellular] → H+ [cytoplasm] + L-Arabinose [cytoplasm] + ADP [cytoplasm] + Phosphate [cytoplasm] | several | 3.6.3.17 | SCO6567 and SCO6568 and SCO6569 | -
L-arabinose transport via proton symport | H+ [extracellular] + L-Arabinose [extracellular] ⇌ H+ [cytoplasm] + L-Arabinose [cytoplasm] | several | - | - | -
L-asparagine reversible transport via proton symport | H+ [extracellular] + L-Asparagine [extracellular] ⇌ H+ [cytoplasm] + L-Asparagine [cytoplasm] | several | - | SCO6734 | -
arsenite efflux via ATP hydrolysis | H2O [cytoplasm] + ATP [cytoplasm] + arsenite [cytoplasm] → H+ [cytoplasm] + ADP [cytoplasm] + Phosphate [cytoplasm] + arsenite [extracellular] | several | - | SCO7367 or SCO3577 or SCO3578 | -
L-aspartate transport via ABC system | H2O [cytoplasm] + ATP [cytoplasm] + L-Aspartate [extracellular] → H+ [cytoplasm] + L-Aspartate [cytoplasm] + ADP [cytoplasm] + Phosphate [cytoplasm] | several | 3.6.3.21 | SCO5777 and SCO5774 and SCO5775 and SCO5776 | -
beta-alanine transport in via proton symport | H+ [extracellular] + beta-Alanine [extracellular] → H+ [cytoplasm] + beta-Alanine [cytoplasm] | several | - | SCO2914 | -
Cobinamide transport via ABC system (uptake) | H2O [cytoplasm] + ATP [cytoplasm] + Cobinamide [extracellular] → H+ [cytoplasm] + ADP [cytoplasm] + Phosphate [cytoplasm] + Cobinamide [cytoplasm] | several | - | - | -
calcium-dependent antibiotics 2b transport via ABC system | H2O [cytoplasm] + ATP [cytoplasm] + calcium-dependent antibiotics 2b [cytoplasm] → H+ [cytoplasm] + ADP [cytoplasm] + Phosphate [cytoplasm] + calcium-dependent antibiotics 2b [extracellular] | several | - | (SCO3223 and SCO3224) or SCO3235 | -
cellobiose transport via ABC system | H2O [cytoplasm] + ATP [cytoplasm] + Cellobiose [extracellular] → H+ [cytoplasm] + Cellobiose [cytoplasm] + ADP [cytoplasm] + Phosphate [cytoplasm] | several | - | (SCO2796 and SCO2797 and SCO2795 and SCO4240) or (SCO7556 and SCO7557 and SCO7555 and SCO4240) | -
choline transport via ABC system | H2O [cytoplasm] + ATP [cytoplasm] + Choline [extracellular] → H+ [cytoplasm] + ADP [cytoplasm] + Phosphate [cytoplasm] + Choline [cytoplasm] | several | - | (SCO2931 and SCO2930 and SCO2932 and SCO2933) or (SCO6062 and SCO6063 and SCO6064 and SCO6065) | -
citrate transport out via proton antiport | H+ [extracellular] + Citrate [cytoplasm] → H+ [cytoplasm] + Citrate [extracellular] | several | - | - | -
cytosine transport in via proton symport | H+ [extracellular] + Cytosine [extracellular] → H+ [cytoplasm] + Cytosine [cytoplasm] | several | - | SCO0572 | -
cytosine transport in via proton symport, reversible | H+ [extracellular] + Cytosine [extracellular] ⇌ H+ [cytoplasm] + Cytosine [cytoplasm] | several | - | SCO5524 or SCO5579 | -
D-alanine transport in via proton symport | H+ [extracellular] + D-Alanine [extracellular] → H+ [cytoplasm] + D-Alanine [cytoplasm] | several | - | SCO2914 | -
Dihydroxyacetone transport via facilitated diffusion | Dihydroxyacetone [extracellular] ⇌ Dihydroxyacetone [cytoplasm] | several | - | - | -
epimelibiose transport in via symport | H+ [extracellular] + Epimelibiose [extracellular] → H+ [cytoplasm] + Epimelibiose [cytoplasm] | several | - | - | -
ethanol reversible transport via diffusion | Ethanol [extracellular] ⇌ Ethanol [cytoplasm] | several | - | none (spontaneous) | -
formaldehyde transport via diffusion | Formaldehyde [extracellular] ⇌ Formaldehyde [cytoplasm] | several | - | none (spontaneous) | -
formate transport via diffusion | Formate [cytoplasm] → Formate [extracellular] | several | - | none (spontaneous) | -
D-fructose transport via PEP:Pyr PTS | Phosphoenolpyruvate [cytoplasm] + D-Fructose [extracellular] → Pyruvate [cytoplasm] + D-Fructose 1-phosphate [cytoplasm] | several | - | SCO3196 and SCO1391 and SCO5841 | -
D-galactonate transport via proton symport | H+ [extracellular] + D-Galactonate [extracellular] → H+ [cytoplasm] + D-Galactonate [cytoplasm] | several | - | SCO0313 | -
1-alpha-D-Galactosyl-myo-inositol transport in via symport | H+ [extracellular] + 1-alpha-D-Galactosyl-myo-inositol [extracellular] → H+ [cytoplasm] + 1-alpha-D-Galactosyl-myo-inositol [cytoplasm] | several | - | - | -
galactosylglycerol transport in via symport | H+ [extracellular] + Galactosylglycerol [extracellular] → H+ [cytoplasm] + Galactosylglycerol [cytoplasm] | several | - | - | -
D-gluconate transport via proton symport, reversible | H+ [extracellular] + D-Gluconate [extracellular] ⇌ H+ [cytoplasm] + D-Gluconate [cytoplasm] | several | - | SCO1680 or SCO4991 | -
L-glutamine transport via ABC system | H2O [cytoplasm] + ATP [cytoplasm] + L-Glutamine [extracellular] → H+ [cytoplasm] + L-Glutamine [cytoplasm] + ADP [cytoplasm] + Phosphate [cytoplasm] | several | 3.6.3.21 | SCO5258 and SCO5259 and SCO5260 | -
L-glutamate transport via ABC system | H2O [cytoplasm] + ATP [cytoplasm] + L-Glutamate [extracellular] → H+ [cytoplasm] + L-Glutamate [cytoplasm] + ADP [cytoplasm] + Phosphate [cytoplasm] | several | 3.6.3.21 | SCO5777 and SCO5774 and SCO5775 and SCO5776 | -
L-glutamate transport via proton symport, reversible | H+ [extracellular] + L-Glutamate [extracellular] ⇌ H+ [cytoplasm] + L-Glutamate [cytoplasm] | several | - | SCO4498 | -
Glycine betaine transport via ABC system | H2O [cytoplasm] + ATP [cytoplasm] + Glycine betaine [extracellular] → H+ [cytoplasm] + ADP [cytoplasm] + Phosphate [cytoplasm] + Glycine betaine [cytoplasm] | several | - | (SCO2931 and SCO2930 and SCO2932 and SCO2933) or (SCO6062 and SCO6063 and SCO6064 and SCO6065) | -
Glycine betaine transport via proton symport | H+ [extracellular] + Glycine betaine [extracellular] → H+ [cytoplasm] + Glycine betaine [cytoplasm] | several | - | SCO1225 or SCO2336 or SCO7395 | -
D-glycerate transport via proton symport, reversible | H+ [extracellular] + (R)-Glycerate [extracellular] ⇌ H+ [cytoplasm] + (R)-Glycerate [cytoplasm] | several | - | SCO2541 | -
glycolate transport via proton symport (irreversible) | H+ [extracellular] + Glycolate [extracellular] → H+ [cytoplasm] + Glycolate [cytoplasm] | several | - | SCO3029 | -
glycolate transport via diffusion | Glycolate [extracellular] ⇌ Glycolate [cytoplasm] | several | - | - | -
glycolate transport via sodium symport | Glycolate [extracellular] + Sodium [extracellular] → Glycolate [cytoplasm] + Sodium [cytoplasm] | several | - | SCO1822 | -
h2s transport | Hydrogen sulfide [extracellular] ⇌ Hydrogen sulfide [cytoplasm] | several | - | none (spontaneous) | -
L-histidine reversible transport via proton symport | H+ [extracellular] + L-Histidine [extracellular] ⇌ H+ [cytoplasm] + L-Histidine [cytoplasm] | several | - | SCO2914 | -
L-homoserineserine efflux via proton symport | H+ [extracellular] + L-Homoserine [cytoplasm] → H+ [cytoplasm] + L-Homoserine [extracellular] | several | - | SCO4374 or SCO3362 | -
L-isoleucine transport via ABC system | H2O [cytoplasm] + ATP [cytoplasm] + L-Isoleucine [extracellular] → H+ [cytoplasm] + ADP [cytoplasm] + Phosphate [cytoplasm] + L-Isoleucine [cytoplasm] | several | - | (SCO0709 and SCO0710 and SCO0707 and SCO0708 and SCO0706) or (SCO2011 and SCO2012 and SCO2009 and SCO2010 and SCO2008) or (SCO7181 and SCO7182 and SCO7183 and SCO7184 and SCO7185) | -
L-isoleucine transport via proton symport | H+ [extracellular] + L-Isoleucine [extracellular] ⇌ H+ [cytoplasm] + L-Isoleucine [cytoplasm] | several | - | - | -
Na+/myo-inositol symporter | myo-Inositol [extracellular] + Sodium [extracellular] → myo-Inositol [cytoplasm] + Sodium [cytoplasm] | several | - | SCO3139 | -
inosine transport in via proton symport, reversible | H+ [extracellular] + Inosine [extracellular] ⇌ H+ [cytoplasm] + Inosine [cytoplasm] | several | - | - | -
L-alanyl-D-glutamate transport in via proton symport | H+ [extracellular] + L-alanine-D-glutamate [extracellular] → H+ [cytoplasm] + L-alanine-D-glutamate [cytoplasm] | several | - | SCO3064 | -
Lactose transport via ABC system | H2O [cytoplasm] + ATP [cytoplasm] + Lactose [extracellular] → H+ [cytoplasm] + ADP [cytoplasm] + Lactose [cytoplasm] + Phosphate [cytoplasm] | several | - | SCO7409 and SCO7410 and SCO7408 | -
L-leucine transport via ABC system | H2O [cytoplasm] + ATP [cytoplasm] + L-Leucine [extracellular] → H+ [cytoplasm] + ADP [cytoplasm] + Phosphate [cytoplasm] + L-Leucine [cytoplasm] | several | - | (SCO0709 and SCO0710 and SCO0707 and SCO0708 and SCO0706) or (SCO2011 and SCO2012 and SCO2009 and SCO2010 and SCO2008) or (SCO7181 and SCO7182 and SCO7183 and SCO7184 and SCO7185) | -
L-leucine transport via proton symport | H+ [extracellular] + L-Leucine [extracellular] ⇌ H+ [cytoplasm] + L-Leucine [cytoplasm] | several | - | - | -
Lipoate transport via proton symport | H+ [extracellular] + Lipoate [extracellular] → H+ [cytoplasm] + Lipoate [cytoplasm] | several | - | - | -
L-lysine transport in via proton symport | H+ [extracellular] + L-Lysine [extracellular] → H+ [cytoplasm] + L-Lysine [cytoplasm] | several | - | SCO2914 | -
L-Lyxose transport via proton symport | H+ [extracellular] + L-Lyxose [extracellular] → H+ [cytoplasm] + L-Lyxose [cytoplasm] | several | - | - | -
maltose transport via ABC system | H2O [cytoplasm] + ATP [cytoplasm] + Maltose [extracellular] → H+ [cytoplasm] + Maltose [cytoplasm] + ADP [cytoplasm] + Phosphate [cytoplasm] | several | 3.6.3.19 | SCO2229 and SCO2230 and SCO2231 and SCO4240 | -
maltohexaose transport via ABC system | H2O [cytoplasm] + ATP [cytoplasm] + Maltohexaose [extracellular] → H+ [cytoplasm] + Maltohexaose [cytoplasm] + ADP [cytoplasm] + Phosphate [cytoplasm] | several | - | SCO2229 and SCO2230 and SCO2231 and SCO4240 | -
Maltotriose transport via ABC system | H2O [cytoplasm] + ATP [cytoplasm] + Maltotriose [extracellular] → H+ [cytoplasm] + Maltotriose [cytoplasm] + ADP [cytoplasm] + Phosphate [cytoplasm] | several | 3.6.3 | SCO2229 and SCO2230 and SCO2231 and SCO4240 | -
melibiitol transport in via symport | H+ [extracellular] + Melibiitol [extracellular] → H+ [cytoplasm] + Melibiitol [cytoplasm] | several | - | - | -
L-methionine transport via ABC system | H2O [cytoplasm] + ATP [cytoplasm] + L-Methionine [extracellular] → H+ [cytoplasm] + ADP [cytoplasm] + Phosphate [cytoplasm] + L-Methionine [cytoplasm] | several | - | SCO1559 and SCO1558 and SCO1557 | -
mannitol transport via ABC system | H2O [cytoplasm] + ATP [cytoplasm] + D-Mannitol [extracellular] → H+ [cytoplasm] + ADP [cytoplasm] + Phosphate [cytoplasm] + D-Mannitol [cytoplasm] | several | - | SCO1899 and SCO1900 and SCO1898 and SCO4240 | -
NMN permease | NMN [extracellular] → NMN [cytoplasm] | several | - | SCO1442 | -
Orotate transport via proton symport (2 H) | 2 H+ [extracellular] + Orotate [extracellular] → 2 H+ [cytoplasm] + Orotate [cytoplasm] | several | - | SCO5436 | -
phenylacetaldehyde reversible transport via proton symport | H+ [extracellular] + Phenylacetaldehyde [extracellular] ⇌ H+ [cytoplasm] + Phenylacetaldehyde [cytoplasm] | several | - | - | -
L-phenylalanine reversible transport via proton symport | H+ [extracellular] + L-Phenylalanine [extracellular] ⇌ H+ [cytoplasm] + L-Phenylalanine [cytoplasm] | several | - | SCO2914 | -
Na+/Propionate symporter | Sodium [extracellular] + Propionate (n-C3:0) [extracellular] → Propionate (n-C3:0) [cytoplasm] + Sodium [cytoplasm] | several | - | SCO5229 | -
propanoate transport via proton symport | H+ [extracellular] + Propionate (n-C3:0) [extracellular] ⇌ H+ [cytoplasm] + Propionate (n-C3:0) [cytoplasm] | several | - | - | -
L-proline transport via ABC system | H2O [cytoplasm] + ATP [cytoplasm] + L-Proline [extracellular] → H+ [cytoplasm] + ADP [cytoplasm] + Phosphate [cytoplasm] + L-Proline [cytoplasm] | several | - | (SCO4830 and SCO4831 and SCO4832) or (SCO1621 and SCO1620) | -
putrescine transport via ABC system | H2O [cytoplasm] + ATP [cytoplasm] + Putrescine [extracellular] → H+ [cytoplasm] + ADP [cytoplasm] + Phosphate [cytoplasm] + Putrescine [cytoplasm] | several | 3.6.3.31 | SCO5668 and SCO5669 and SCO5670 and SCO5658 and SCO5667 | -
pyridoxamine import | Pyridoxamine [extracellular] → Pyridoxamine [cytoplasm] | several | - | - | -
pyridoxine import | Pyridoxine [extracellular] → Pyridoxine [cytoplasm] | several | - | - | -
pyridoxal import | Pyridoxal [extracellular] → Pyridoxal [cytoplasm] | several | - | - | -
raffinose transport in via symport | H+ [extracellular] + Raffinose [extracellular] → H+ [cytoplasm] + Raffinose [cytoplasm] | several | - | - | -
D-ribose transport via ABC system | H2O [cytoplasm] + ATP [cytoplasm] + D-Ribose [extracellular] → H+ [cytoplasm] + D-Ribose [cytoplasm] + ADP [cytoplasm] + Phosphate [cytoplasm] | several | 3.6.3.17 | (SCO2746 and SCO2747 and SCO2749) or (SCO6259 and SCO6258 and SCO6257) | -
L-rhamnose transport via ABC system | H2O [cytoplasm] + ATP [cytoplasm] + L-Rhamnose [extracellular] → H+ [cytoplasm] + ADP [cytoplasm] + Phosphate [cytoplasm] + L-Rhamnose [cytoplasm] | several | - | SCO0809 and SCO0810 and SCO0808 and SCO0811 | -
salicin transport via PEP:Pyr PTS | Phosphoenolpyruvate [cytoplasm] + Salicin [extracellular] → Pyruvate [cytoplasm] + Salicin 6-phosphate [cytoplasm] | several | - | - | -
D-sorbitol transport via ABC system | H2O [cytoplasm] + ATP [cytoplasm] + D-Sorbitol [extracellular] → H+ [cytoplasm] + ADP [cytoplasm] + D-Sorbitol [cytoplasm] + Phosphate [cytoplasm] | several | - | SCO1899 and SCO1900 and SCO1898 and SCO4240 | -
L-serine reversible transport via proton symport | H+ [extracellular] + L-Serine [extracellular] ⇌ H+ [cytoplasm] + L-Serine [cytoplasm] | several | - | - | -
L-serine transport via sodium symport | Sodium [extracellular] + L-Serine [extracellular] ⇌ L-Serine [cytoplasm] + Sodium [cytoplasm] | several | - | - | -
shikimate transport in via proton symport | H+ [extracellular] + Shikimate [extracellular] → H+ [cytoplasm] + Shikimate [cytoplasm] | several | - | SCO1010 | -
spermidine transport via ABC system | H2O [cytoplasm] + ATP [cytoplasm] + Spermidine [extracellular] → H+ [cytoplasm] + ADP [cytoplasm] + Phosphate [cytoplasm] + Spermidine [cytoplasm] | several | 3.6.3.31 | SCO5668 and SCO5669 and SCO5670 and SCO5658 and SCO5667 | -
D-tartrate transport via proton symport (3 H) | 3 H+ [extracellular] + D-tartrate [extracellular] → 3 H+ [cytoplasm] + D-tartrate [cytoplasm] | several | - | - | -
tartrate/succinate antiporter | Succinate [cytoplasm] + D-tartrate [extracellular] ⇌ D-tartrate [cytoplasm] + Succinate [extracellular] | several | - | - | -
succinate/fumarate antiporter | Succinate [cytoplasm] + Fumarate [extracellular] ⇌ Fumarate [cytoplasm] + Succinate [extracellular] | several | - | - | -
succintate transport via proton symport (3 H) | 3 H+ [extracellular] + Succinate [extracellular] → 3 H+ [cytoplasm] + Succinate [cytoplasm] | several | - | - | -
succinate efflux via proton symport | H+ [cytoplasm] + Succinate [cytoplasm] → H+ [extracellular] + Succinate [extracellular] | several | - | - | -
taurine transport via ABC system | H2O [cytoplasm] + ATP [cytoplasm] + Taurine [extracellular] → H+ [cytoplasm] + ADP [cytoplasm] + Phosphate [cytoplasm] + Taurine [cytoplasm] | several | 3.6.3.36 | SCO7544 and SCO7545 and SCO7546 | -
thiamine transport via ABC system | H2O [cytoplasm] + ATP [cytoplasm] + Thiamin [extracellular] → H+ [cytoplasm] + ADP [cytoplasm] + Phosphate [cytoplasm] + Thiamin [cytoplasm] | several | - | SCO5648 and SCO5647 and SCO5646 | -
trehalose transport via ABC system | H2O [cytoplasm] + ATP [cytoplasm] + Trehalose [extracellular] → H+ [cytoplasm] + ADP [cytoplasm] + Phosphate [cytoplasm] + Trehalose [cytoplasm] | several | - | (SCO1886 and SCO1887 and SCO1882) or (SCO6602 and SCO6603 and SCO6601) | -
L-tryptophan reversible transport via proton symport | H+ [extracellular] + L-Tryptophan [extracellular] ⇌ H+ [cytoplasm] + L-Tryptophan [cytoplasm] | several | - | SCO2914 | -
L-tyrosine reversible transport via proton symport | H+ [extracellular] + L-Tyrosine [extracellular] ⇌ H+ [cytoplasm] + L-Tyrosine [cytoplasm] | several | - | SCO2914 | -
L-valine transport via ABC system | H2O [cytoplasm] + ATP [cytoplasm] + L-Valine [extracellular] → H+ [cytoplasm] + ADP [cytoplasm] + Phosphate [cytoplasm] + L-Valine [cytoplasm] | several | - | (SCO0709 and SCO0710 and SCO0707 and SCO0708 and SCO0706) or (SCO2011 and SCO2012 and SCO2009 and SCO2010 and SCO2008) or (SCO7181 and SCO7182 and SCO7183 and SCO7184 and SCO7185) | -
L-valine transport via proton symport | H+ [extracellular] + L-Valine [extracellular] ⇌ H+ [cytoplasm] + L-Valine [cytoplasm] | several | - | - | -
Vanillate/proton symport transport | H+ [extracellular] + Vanillate [extracellular] ⇌ H+ [cytoplasm] + Vanillate [cytoplasm] | several | - | - | -
xanthine transport in via proton symport | H+ [extracellular] + Xanthine [extracellular] → H+ [cytoplasm] + Xanthine [cytoplasm] | several | - | SCO6212 or SCO6214 | -
xanthine transport via facilitated diffusion | Xanthine [extracellular] ⇌ Xanthine [cytoplasm] | several | - | - | -
D-xylose transport via ABC system | H2O [cytoplasm] + ATP [cytoplasm] + D-Xylose [extracellular] → H+ [cytoplasm] + ADP [cytoplasm] + Phosphate [cytoplasm] + D-Xylose [cytoplasm] | several | - | SCO6010 and SCO6011 and SCO6009 | -
anthranilate transport via facilitated diffusion | Anthranilate [cytoplasm] → anthranilate [extracellular] | several | - | - | -
L-asparagine transport via ABC system/putative L-asparagine permease | H2O [cytoplasm] + ATP [cytoplasm] + L-Asparagine [extracellular] → H+ [cytoplasm] + L-Asparagine [cytoplasm] + ADP [cytoplasm] + Phosphate [cytoplasm] | several | - | SCO6734 | -
CDA efflux via diffusion | calcium-dependent antibiotics 2b [cytoplasm] → calcium-dependent antibiotics 2b [extracellular] | several | - | - | -
citrulline transport via facilitated diffusion | L-Citrulline [cytoplasm] ⇌ citrulline [extracellular] | several | - | - | -
2,6-diaminopimelic acid transport via ABC system | H2O [cytoplasm] + ATP [cytoplasm] + L,L-diaminopimelate [extracellular] → H+ [cytoplasm] + ADP [cytoplasm] + Phosphate [cytoplasm] + LL-2,6-Diaminoheptanedioate [cytoplasm] | several | - | - | -
D-arabinose transport via ABC system | H2O [cytoplasm] + ATP [cytoplasm] + DARABINOSE [extracellular] → H+ [cytoplasm] + ADP [cytoplasm] + Phosphate [cytoplasm] + DARABINOSE [cytoplasm] | several | - | - | -
D-glycerate transport via sodium symport | (R)-Glycerate [extracellular] + Sodium [extracellular] → (R)-Glycerate [cytoplasm] + Sodium [cytoplasm] | several | - | SCO2144 | -
D-lyxose transport via ABC system | H2O [cytoplasm] + ATP [cytoplasm] + D-Lyxose [extracellular] → H+ [cytoplasm] + ADP [cytoplasm] + Phosphate [cytoplasm] + D-Lyxose [cytoplasm] | several | - | - | -
D-serine transport via proton symport | H+ [extracellular] + D-serine [extracellular] ⇌ H+ [cytoplasm] + D-serine [cytoplasm] | several | - | - | -
fructose transport via PEP:PTS/putative fructose-specific permease | Phosphoenolpyruvate [cytoplasm] + D-Fructose [extracellular] → Pyruvate [cytoplasm] + D-Fructose 6-phosphate [cytoplasm] | several | - | SCO0434 and SCO1390 and SCO2906 and SCO2907 and SCO3196 | -
galactose transport via ABC system | H2O [cytoplasm] + ATP [cytoplasm] + D-Galactose [extracellular] → H+ [cytoplasm] + ADP [cytoplasm] + D-Galactose [cytoplasm] + Phosphate [cytoplasm] | several | - | - | -
D-galactose transport in via proton symport | H+ [extracellular] + D-Galactose [extracellular] → H+ [cytoplasm] + D-Galactose [cytoplasm] | several | - | - | -
D-glucosamine transport via PEP:PTS | Phosphoenolpyruvate [cytoplasm] + D-glucosamine [extracellular] → Pyruvate [cytoplasm] + D-Glucosamine 6-phosphate [cytoplasm] | several | - | SCO0434 and SCO1390 and SCO2906 and SCO2907 and SCO3196 | -
glucose transport via PEP:PTS | D-Glucose [extracellular] + Phosphoenolpyruvate [cytoplasm] → Pyruvate [cytoplasm] + D-Glucose 6-phosphate [cytoplasm] | several | - | SCO0434 and SCO1390 and SCO2906 and SCO2907 and SCO3196 | -
Glutamate transport via sodium symport | L-Glutamate [extracellular] + Sodium [extracellular] → L-Glutamate [cytoplasm] + Sodium [cytoplasm] | several | - | - | -
glycine transport via proton symport | H2O [cytoplasm] + ATP [cytoplasm] + Glycine [extracellular] → H+ [cytoplasm] + ADP [cytoplasm] + Phosphate [cytoplasm] + Glycine [cytoplasm] | several | - | - | -
L-histidine transport via ABC system | H2O [cytoplasm] + ATP [cytoplasm] + L-Histidine [extracellular] → H+ [cytoplasm] + ADP [cytoplasm] + Phosphate [cytoplasm] + L-Histidine [cytoplasm] | several | - | - | -
2-(Hydroxymethyl)phenol transport via diffusion | hydroxymethylpyrimidine [extracellular] ⇌ 4-Amino-5-hydroxymethyl-2-methylpyrimidine [cytoplasm] | several | - | - | -
2-(hydroxymethyl)phenol transport in/out via proton symport | H+ [extracellular] + 2-(Hydroxymethyl)phenol [extracellular] ⇌ H+ [cytoplasm] + 2-(Hydroxymethyl)phenol [cytoplasm] | several | - | - | -
hypoxanthine transport via facilitated diffusion | hypoxanthine [extracellular] ⇌ Hypoxanthine [cytoplasm] | several | - | - | -
L-lyxose transport via ABC system | H2O [cytoplasm] + ATP [cytoplasm] + L-Lyxose [extracellular] → H+ [cytoplasm] + ADP [cytoplasm] + L-Lyxose [cytoplasm] + Phosphate [cytoplasm] | several | - | - | -
D-mannose transport via PEP:PTS | Phosphoenolpyruvate [cytoplasm] + D-Mannose [extracellular] → Pyruvate [cytoplasm] + D-Mannose 6-phosphate [cytoplasm] | several | - | SCO0434 and SCO1390 and SCO2906 and SCO2907 and SCO3196 | -
D-mannitol transport via PEP:PTS | Phosphoenolpyruvate [cytoplasm] + D-Mannitol [extracellular] → Pyruvate [cytoplasm] + D-Mannitol 1-phosphate [cytoplasm] | several | - | SCO0434 and SCO1390 and SCO2906 and SCO2907 and SCO3196 | -
Maltose transport via PEP:PTS | Maltose [extracellular] + Phosphoenolpyruvate [cytoplasm] → Pyruvate [cytoplasm] + Maltose 6'-phosphate [cytoplasm] | several | - | SCO0434 and SCO1390 and SCO2906 and SCO2907 and SCO3196 | -
sodium proton antiporter (H:NA is 1.5)/putative sodium:solute symporter | 3 H+ [extracellular] + 2 Sodium [cytoplasm] → 3 H+ [cytoplasm] + 2 Sodium [extracellular] | several | - | SCO3139 or SCO3564 or SCO3185 or SCO3603 or SCO5246 | -
nitrate transport via diffusion | Nitrate [extracellular] ⇌ Nitrate [cytoplasm] | several | - | - | -
phenylacetic acid transport via facilitated diffusion | Phenylacetic acid [cytoplasm] → phenylacetate [extracellular] | several | - | - | -
L-rhamnose transport via proton symport | H+ [extracellular] + L-Rhamnose [extracellular] → H+ [cytoplasm] + L-Rhamnose [cytoplasm] | several | - | - | -
D-sorbitol transport via PEP:PTS | Phosphoenolpyruvate [cytoplasm] + D-Sorbitol [extracellular] → Pyruvate [cytoplasm] + Sorbitol 6-phosphate [cytoplasm] | several | - | SCO0434 and SCO1390 and SCO2906 and SCO2907 and SCO3196 | -
sucrose transport via ABC system | H2O [cytoplasm] + ATP [cytoplasm] + sucrose [extracellular] → H+ [cytoplasm] + ADP [cytoplasm] + Phosphate [cytoplasm] + Sucrose [cytoplasm] | several | - | - | - Closed in the default model.
THYMINE transport via ABC system | H2O [cytoplasm] + ATP [cytoplasm] + Thymine [extracellular] → H+ [cytoplasm] + ADP [cytoplasm] + Phosphate [cytoplasm] + Thymine [cytoplasm] | several | - | - | -
trehalose transport via PEP:PTS | Phosphoenolpyruvate [cytoplasm] + Trehalose [extracellular] → Pyruvate [cytoplasm] + alpha,alpha'-Trehalose 6-phosphate [cytoplasm] | several | - | SCO0434 and SCO1390 and SCO2906 and SCO2907 and SCO3196 | -
undecylprodigiosin transport | undecylprodigiosin [cytoplasm] → undecylprodigiosin [extracellular] | several | - | - | -
D-xylose transport via proton symport | H+ [extracellular] + D-Xylose [extracellular] → H+ [cytoplasm] + D-Xylose [cytoplasm] | several | - | - | -
cobalt transport in via permease (no H+) | Co2+ [extracellular] → Co2+ [cytoplasm] | several | - | SCO1667 or SCO5157 | -
cobalt (Co+2) transport out via proton antiport | H+ [extracellular] + Co2+ [cytoplasm] → H+ [cytoplasm] + Co2+ [extracellular] | several | - | SCO0776 or SCO1310 or SCO2772 or SCO6751 | -
iron (II) transport in via proton symport | H+ [extracellular] + Fe2+ [extracellular] → H+ [cytoplasm] + Fe2+ [cytoplasm] | several | - | SCO4993 | -
iron (Fe+2) transport out via proton antiport | H+ [extracellular] + Fe2+ [cytoplasm] → H+ [cytoplasm] + Fe2+ [extracellular] | several | - | SCO0776 or SCO1310 or SCO2772 or SCO6751 | -
manganese (Mn+2) transport out via proton antiport | H+ [extracellular] + Mn2+ [cytoplasm] → H+ [cytoplasm] + Mn2+ [extracellular] | several | - | SCO0776 or SCO1310 or SCO2772 or SCO6751 | -
manganese (Mn+2) transport in via proton symport | H+ [extracellular] + Mn2+ [extracellular] → H+ [cytoplasm] + Mn2+ [cytoplasm] | several | - | SCO4993 | -
nickel (+2) transport in via permease (no H+) | nickel [extracellular] → nickel [cytoplasm] | several | - | SCO1667 or SCO5157 | -
nickle (Ni+2) transport out via proton antiport | H+ [extracellular] + nickel [cytoplasm] → H+ [cytoplasm] + nickel [extracellular] | several | - | SCO0776 or SCO1310 or SCO2772 or SCO6751 | -
nickel transport via ABC system (uptake) | H2O [cytoplasm] + ATP [cytoplasm] + nickel [extracellular] → H+ [cytoplasm] + ADP [cytoplasm] + Phosphate [cytoplasm] + nickel [cytoplasm] | several | - | (SCO6454 and SCO6452 and SCO6453 and SCO6451) or SCO2499 | -
nitrite transport in via proton symport, reversible | H+ [extracellular] + Nitrite [extracellular] ⇌ H+ [cytoplasm] + Nitrite [cytoplasm] | several | - | SCO2959 or SCO0213 | -
nitrate transport in via nitrite antiport | Nitrate [extracellular] + Nitrite [cytoplasm] → Nitrite [extracellular] + Nitrate [cytoplasm] | several | - | SCO2959 or SCO0213 | -
zinc (Zn+2) transport out via proton antiport | H+ [extracellular] + Zinc [cytoplasm] → H+ [cytoplasm] + Zinc [extracellular] | several | - | SCO0776 or SCO1310 or SCO2772 or SCO6751 | -
zinc (Zn+2) transport via ABC system | H2O [cytoplasm] + ATP [cytoplasm] + Zinc [extracellular] → H+ [cytoplasm] + ADP [cytoplasm] + Phosphate [cytoplasm] + Zinc [cytoplasm] | several | 3.6.3.5 | (SCO0476 and SCO0475 and SCO0473) or (SCO2506 and SCO2507 and SCO2505) | -
cytochrome bc1c complex (reductase, menaquinol: 2 protons) | 6 H+ [cytoplasm] + Menaquinol 9 [cytoplasm] + 2 Ferricytochrome c [cytoplasm] → Menaquinone 9 [cytoplasm] + 6 H+ [extracellular] + 2 Ferrocytochrome c [cytoplasm] | several | - | SCO2150 and SCO2149 and (SCO7236 or SCO2148 or SCO7120) | -
NADH dehydrogenase (menaquinone-9 & 3 protons) | 4 H+ [cytoplasm] + NADH [cytoplasm] + Menaquinone 9 [cytoplasm] → NAD+ [cytoplasm] + Menaquinol 9 [cytoplasm] + 3 H+ [extracellular] | several | - | (SCO4562 or SCO4599) and (SCO4563 or SCO4600) and SCO4564 and (SCO3392 or SCO4565) and SCO4566 and (SCO4567 or SCO6560) and SCO4568 and (SCO4569 or SCO4602) and (SCO4570 or SCO4603) and (SCO4571 or SCO4604) and (SCO4572 or SCO4605) and (SCO4573 or SCO4606 or SCO6954) and (SCO4574 or SCO4607) and (SCO4575 or SCO4608) | -
cytochrome oxidase bd (menaquinol-9: 2 protons) | 2 H+ [cytoplasm] + 0.5 O2 [cytoplasm] + Menaquinol 9 [cytoplasm] → H2O [cytoplasm] + Menaquinone 9 [cytoplasm] + 2 H+ [extracellular] | several | - | SCO3945 and SCO3946 | -
Arginine/agmatine antiport | Agmatine [cytoplasm] + L-Arginine [extracellular] ⇌ L-Arginine [cytoplasm] + Agmatine [extracellular] | several | - | SCO6528 | -
L-arginine transport out via proton antiport | H+ [extracellular] + L-Arginine [cytoplasm] → H+ [cytoplasm] + L-Arginine [extracellular] | several | - | SCO7308 | -
arginine/ornithine antiporter | Ornithine [cytoplasm] + L-Arginine [extracellular] ⇌ L-Arginine [cytoplasm] + Ornithine [extracellular] | several | - | - | -
L-cysteine uptake via ABC system | H2O [cytoplasm] + ATP [cytoplasm] + L-Cysteine [extracellular] → H+ [cytoplasm] + ADP [cytoplasm] + Phosphate [cytoplasm] + L-Cysteine [cytoplasm] | several | 3.6.3.21 | SCO3947 | -
L-cysteine export via ABC system | H2O [cytoplasm] + ATP [cytoplasm] + L-Cysteine [cytoplasm] → H+ [cytoplasm] + ADP [cytoplasm] + Phosphate [cytoplasm] + L-Cysteine [extracellular] | several | - | SCO3947 | -
L-cysteine export via facilitated transport | L-Cysteine [cytoplasm] → L-Cysteine [extracellular] | several | - | SCO2756 | -
L-malate transport out via proton antiport | L-Malate [cytoplasm] + H+ [extracellular] → H+ [cytoplasm] + L-Malate [extracellular] | several | - | - | -
malate transport via proton symport (3 H) | 3 H+ [extracellular] + L-Malate [extracellular] → 3 H+ [cytoplasm] + L-Malate [cytoplasm] | several | - | - | -
L-threonine efflux transport via proton antiport | H+ [extracellular] + L-Threonine [cytoplasm] → H+ [cytoplasm] + L-Threonine [extracellular] | several | - | SCO4374 or SCO3362 | -
L-threonine transport via sodium symport | Sodium [extracellular] + L-Threonine [extracellular] → L-Threonine [cytoplasm] + Sodium [cytoplasm] | several | - | - | -

Genes: SCO3547, SCO1962, SCO6460, SCO0776, SCO1310, SCO2772, SCO6751, SCO5964, SCO6320, SCO1667, SCO5157, SCO0495, SCO0496, SCO0497, SCO0494, SCO7398, SCO7399, SCO7400, SCO0491, SCO0493, SCO1046, SCO2731, SCO4993, SCO5923, SCO5924, SCO5925, SCO2780, SCO3716, SCO3717, SCO3718, SCO2499, SCO3706, SCO3705, SCO3704, SCO0015, SCO0285, SCO3564, SCO7832, SCO6454, SCO6452, SCO6453, SCO6451, SCO2959, SCO0213, SCO4139, SCO4140, SCO4141, SCO4142, SCO2428, SCO6814, SCO6815, SCO6816, SCO3276, SCO0476, SCO0475, SCO0473, SCO2506, SCO2507, SCO2505, SCO2150, SCO2149, SCO7236, SCO2148, SCO7120, SCO3945, SCO3946, SCO4562, SCO4599, SCO4563, SCO4600, SCO4564, SCO3392, SCO4565, SCO4566, SCO4567, SCO6560, SCO4568, SCO4569, SCO4602, SCO4570, SCO4603, SCO4571, SCO4604, SCO4572, SCO4605, SCO4573, SCO4606, SCO6954, SCO4574, SCO4607, SCO4575, SCO4608, SCO2229, SCO2230, SCO2231, SCO4240, SCO1680, SCO4991, SCO1899, SCO1900, SCO1898, SCO2905, SCO2906, SCO2907, SCO1391, SCO5841, SCO2756, SCO1822, SCO5083, SCO5084, SCO0709, SCO0710, SCO0707, SCO0708, SCO0706, SCO2011, SCO2012, SCO2009, SCO2010, SCO2008, SCO7181, SCO7182, SCO7183, SCO7184, SCO7185, SCO6567, SCO6568, SCO6569, SCO6528, SCO7308, SCO6734, SCO7367, SCO3577, SCO3578, SCO5777, SCO5774, SCO5775, SCO5776, SCO2914, SCO3223, SCO3224, SCO3235, SCO2796, SCO2797, SCO2795, SCO7556, SCO7557, SCO7555, SCO2931, SCO2930, SCO2932, SCO2933, SCO6062, SCO6063, SCO6064, SCO6065, SCO0572, SCO5524, SCO5579, SCO3947, SCO3196, SCO0313, SCO5258, SCO5259, SCO5260, SCO4498, SCO1225, SCO2336, SCO7395, SCO2541, SCO3029, SCO4374, SCO3362, SCO3139, SCO3064, SCO7409, SCO7410, SCO7408, SCO1559, SCO1558, SCO1557, SCO1442, SCO5436, SCO5229, SCO4830, SCO4831, SCO4832, SCO1621, SCO1620, SCO5668, SCO5669, SCO5670, SCO5658, SCO5667, SCO2746, SCO2747, SCO2749, SCO6259, SCO6258, SCO6257, SCO0809, SCO0810, SCO0808, SCO0811, SCO1010, SCO7544, SCO7545, SCO7546, SCO5648, SCO5647, SCO5646, SCO1886, SCO1887, SCO1882, SCO6602, SCO6603, SCO6601, SCO6212, SCO6214, SCO6010, SCO6011, SCO6009, SCO2144, SCO0434, SCO1390, SCO3185, SCO3603, SCO5246

Subsystem: Transport